Pathway: Sulfur cycle - Drosophila sechellia
KEGG pathway dse01320
Organism: Drosophila sechellia (Eukaryotes > Animals > Insects > Diptera)
Derived from the reference map by orthology, which does not show that the pathway is active here.
Class: Pathway map

Sulfur is one of the six most common chemical elements CHNOPS that constitute living organisms. This map shows a biogeochemical cycle of sulfur compounds and how different microorganisms are responsible for chemical transformations under different environments including atmospheric, hydrospheric and lithospheric environments. Details of chemical reactions and responsible enzymes are shown in map00920 for Sulfur metabolism. Here chemical transformations are represented by KEGG modules, including sulfur reduction from elemental sulfur to hydrogen sulfide by sulfur-reducing bacteria and archaea, sulfide oxidation from hydrogen sulfide to elemental sulfur by sulfur-oxidizing phototrophs, sulfur oxidataion from thiosulfate to sulfate by sulfur-oxidizing chemotrophs, dissimilatory sulfate reduction by sulfate-reducing bacteria and archaea, and assimilatory sulfate reduction by both prokaryotes and eukaryotes excluding animals.

## Reactions
Sulfate => Adenylyl sulfate. ATP + Sulfate <=> Diphosphate + Adenylyl sulfate (R00529, EC 2.7.7.4). Catalysed by 3'-phosphoadenosine 5'-phosphosulfate synthase: Papss (6619411).
Adenylyl sulfate => 3'-Phosphoadenylyl sulfate. ATP + Adenylyl sulfate <=> ADP + 3'-Phosphoadenylyl sulfate (R00509, EC 2.7.1.25). Catalysed by 3'-phosphoadenosine 5'-phosphosulfate synthase: Papss.
